menaquinol-4 biosynthesis I in an organism or community that the file does not name
Subsystem of GCF_000203855.3_ASM20385v3_genomic (zimmmermann-kogadeeva-group/GEMsembler), a genome-scale metabolic model of an organism or community that the file does not name. It holds 3 reactions and 1 gene.

1. rxn04674 (rxn04674_c0), EC 2.1.1.163
   S-Adenosyl-L-methionine + Demethylphylloquinone => H+ + S-Adenosyl-homocysteine + Vitamin K1  (cytosol)
   Genes: NC_004567.2_3043598_3044275

2. S-adenosylmethione:2-demthylmenaquinole methyltransferase (menaquinone 8) (rxn08130_c0), EC 2.1.1.163
   S-Adenosyl-L-methionine + 2-Demethylmenaquinol 8 => H+ + S-Adenosyl-homocysteine + Menaquinol 8  (cytosol)
   Genes: NC_004567.2_3043598_3044275

3. RXN-9220 (rxn25456_c0), EC 2.1.1.163
   S-Adenosyl-L-methionine + 2-[(2E,6E,10E,14E,18E)-3,7,11,15,19,23-hexamethyltetracosa-2,6,10,14,18,22-hexaen-1-yl]naphthalene-1,4-diol => H+ + S-Adenosyl-homocysteine + Menaquinol6  (cytosol)
   Genes: NC_004567.2_3043598_3044275